adenosine nucleotides degradation I in Bifidobacterium catenulatum DSM 16992 = JCM 1194 = LMG 11043
Subsystem of Generated by homology with MetaCyc database (JunGeng/Microbiota-D3), a genome-scale metabolic model of Bifidobacterium catenulatum DSM 16992 = JCM 1194 = LMG 11043. It holds 4 reactions and 3 genes.

1. IMP dehydrogenase;inosine-5'-monophosphate dehydrogenase;inosine 5'-monophosphate dehydrogenase (IMP-DEHYDROG-RXN), EC 1.1.1.205
   IMP + NAD+ + H2O <-> NADH + H+ + XMP  (system)
   Genes: guaB

2. xanthosine nucleosidase (RXN0-363), EC 3.2.2.1
   H2O + xanthosine -> D-Ribose + xanthine  (system)
   Genes: BBCT_RS07755

3. inosine-5'-phosphate nucleotidase;inosine-5'-phosphate phosphohydrolase;IMP 5'-nucleotidase;IMP phosphatase;inosine 5'-phosphate 5' nucleotidase (RXN-7607), EC 3.1.3.99, 3.1.3.5
   IMP + H2O -> inosine + phosphate  (system)
   Genes: WP_003835885.1

4. inosine nucleosidase (INOSINE-NUCLEOSIDASE-RXN), EC 3.2.2.2
   inosine + H2O -> D-Ribose + hypoxanthine  (system)
   Genes: BBCT_RS07755

Genes: BBCT_RS07755, guaB, WP_003835885.1